One subsystem of AGORA2 Salmonella enterica subsp enterica serovar Paratyphi B str SPB7, a genome-scale metabolic model of Salmonella enterica subsp enterica serovar Paratyphi B str SPB7, version 2.01: 19 reactions and 13 genes.

1. 8-amino-7-oxononanoate synthase, EC 2.3.1.47
   L-alanine + H+ + Pimeloyl-CoA ⇌ 8-Amino-7-oxononanoate + CO2 + CoA  (cytosol)
   MetaNetX MNXR733

2. adenosylmethionine-8-amino-7-oxononanoate transaminase, EC 2.6.1.62
   8-Amino-7-oxononanoate + S-Adenosyl-L-methionine ⇌ S-Adenosyl-4-methylthio-2-oxobutanoate + 7,8-Diaminononanoate  (cytosol)
   Genes: 272994.6.2206.peg
   MetaNetX MNXR700

3. dethiobiotin synthase, EC 6.3.3.3
   ATP + CO2 + 7,8-Diaminononanoate → ADP + Dethiobiotin + 3 H+ + phosphate  (cytosol)
   Genes: 272994.6.1488.peg or 272994.6.2200.peg
   MetaNetX MNXR1455

4. Biotin synthase, EC 2.8.1.6
   S-Adenosyl-L-methionine + Dethiobiotin + Sulfur → Biotin + 5-Deoxyadenosine + H+ + L-methionine  (cytosol)
   Genes: 272994.6.2204.peg
   MetaNetX MNXR81823

5. Biotin-amide amidohydrolase
   Biotin amide + H2O ⇌ Biotin + Ammonium  (cytosol)
   Genes: SPAB_RS20770 or WP_000800208.1

6. Biotin sulfoxide reductase, EC 1.-.-.-
   d-biotin d-sulfoxide + H+ + NADH → Biotin + H2O + NAD+  (cytosol)
   Genes: SPAB_RS18430 or WP_000148452.1
   MetaNetX MNXR26767

7. Biotin sulfoxide reductase, EC 1.-.-.-
   d-biotin d-sulfoxide + H+ + NADPH → Biotin + H2O + NADP+  (cytosol)
   Genes: SPAB_RS18430 or WP_000148452.1
   MetaNetX MNXR26768

8. biotin-carboxyl-carrier-protein:carbon-dioxide ligase (ADP-forming)
   Holocarboxylase (biotin covalent bound to Lys residue of apoC) + ATP + Bicarbonate → ADP + Carboxybiotin-carboxyl-carrier protein + H+ + phosphate  (cytosol)
   Genes: (SPAB_RS17125 and SPAB_RS20855 and SPAB_RS17130 and unknown gene) or WP_000815604.1

9. Biotinidase (Biotin), EC 3.5.1.12
   Biocytin + H2O → Biotin + L-lysine  (cytosol)
   Genes: SPAB_RS20770 or WP_000800208.1
   MetaNetX MNXR96331

10. Malonyl-CoA methyltransferase BioC, EC 2.1.1.197
   S-Adenosyl-L-methionine + Malonyl-CoA → S-Adenosyl-L-homocysteine + Malonyl-CoA methyl ester  (cytosol)

11. Malonyl-CoA condensation catalyzed by FabH
   H+ + Malonyl-[acyl-carrier protein] + Malonyl-CoA methyl ester → 3-ketoglutaryl-ACP methyl ester + CO2 + CoA  (cytosol)

12. 3-ketoacyl-ACP-reductase (FabG)
   3-ketoglutaryl-ACP methyl ester + H+ + NADPH → 3-hydroxyglutaryl-ACP methyl ester + NADP+  (cytosol)

13. 3-hydroxyacyl-ACP-dehydratase (FabZ)
   3-hydroxyglutaryl-ACP methyl ester → Enoylglutaryl-ACP methyl ester + H2O  (cytosol)

14. Enoyl-ACP-reductase (FabI)
   Enoylglutaryl-ACP methyl ester + H+ + NADPH → Glutaryl-ACP methyl ester + NADP+  (cytosol)

15. Glutaryl-ACP condensation catalyzed by FabB or FabF
   Glutaryl-ACP methyl ester + H+ + Malonyl-[acyl-carrier protein] → 3-ketopimeloyl-ACP methyl ester + acyl carrier protein + CO2  (cytosol)

16. 3-ketoacyl-ACP-reductase (FabG)
   3-ketopimeloyl-ACP methyl ester + H+ + NADPH → 3-hydroxypimeloyl-ACP methyl ester + NADP+  (cytosol)

17. 3-hydroxyacyl-ACP-dehydratase (FabZ)
   3-hydroxypimeloyl-ACP methyl ester → Enoylpimeloyl-ACP methyl ester + H2O  (cytosol)

18. Enoyl-ACP-reductase (FabI)
   Enoylpimeloyl-ACP methyl ester + H+ + NADPH → NADP+ + Pimeloyl-ACP methyl ester  (cytosol)

19. Cleavage of ester from pimeloyl-ACP methyl ester (BioH), EC 3.1.1.85
   H2O + Pimeloyl-ACP methyl ester → H+ + methanol + Pimeloyl-ACP  (cytosol)
   Genes: 272994.6.3532_4.peg

Genes: 272994.6.2206.peg, SPAB_RS20770, WP_000800208.1, SPAB_RS18430, WP_000148452.1, SPAB_RS17125, SPAB_RS20855, SPAB_RS17130, WP_000815604.1, 272994.6.2204.peg, 272994.6.1488.peg, 272994.6.2200.peg, 272994.6.3532_4.peg

Subsystem: Biotin metabolism